mbry_add_from_modelseed_222 (xinlia/BuildGEM): Chloroalkane and chloroalkene degradation
Organism: Methylocystis bryophila
7 reactions.
The model file names no subsystems; reactions are grouped by the subsystem or pathway that their identifiers have in BiGG, VMH, KEGG or MetaCyc, so a group may be only a fragment of its pathway.

1. reduced ferredoxin:acetylene oxidoreductase (ATP-hydrolysing), EC 1.18.6.1
   Ethyne + H2O + ATP + H+ + Reducedferredoxin → Ethylene + ADP + Phosphate + Oxidizedferredoxin  (cytosol)

2. trans-3-Chloro-2-propene-1-ol:NAD+ oxidoreductase, EC 1.1.1.1
   trans-3-Chloro-2-propene-1-ol + NAD → 3-Chloroallyl aldehyde + NADH + H+  (cytosol)

3. rxn03552, EC 1.2.1.3
   H2O + 3-Chloroallyl aldehyde → trans-3-Chloroacrylic acid + 3 H+  (cytosol)

4. cis-3-Chloro-2-propene-1-ol:NAD+ oxidoreductase, EC 1.1.1.1
   cis-3-Chloro-2-propene-1-ol + NAD → cis-3-Chloroallyl aldehyde + NADH + H+  (cytosol)

5. rxn06890, EC 1.2.1.3
   H2O + cis-3-Chloroallyl aldehyde → cis-3-Chloroacrylic acid + 3 H+  (cytosol)

6. 2-chloroethanol:cytochrome c oxidoreductase, EC 1.1.2.7
   2-Chloroethanol + 2 Cytochrome cL → 2-Chloroethanal + 2 Ferrocytochrome cL  (cytosol)

7. Chloroacetaldehyde:NAD+ oxidoreductase, EC 1.2.1.-, 1.2.1.3
   H2O + NAD + 2-Chloroethanal → NADH + 2 H+ + Chloroacetic acid  (cytosol)